# Lysine biosynthesis - Salmonella enterica subsp. enterica serovar Agona SL483
KEGG pathway sea00300
Organism: Salmonella enterica subsp. enterica serovar Agona SL483 (Prokaryotes > Bacteria > Enterobacteria > Salmonella)
Genes are placed on KEGG's reference pathway by orthology. The organism may not use every step.
Class: Metabolism > Amino acid metabolism

Lysine biosynthesis, succinyl-DAP pathway, aspartate => lysine (module M00016, complete in this genome)
Step 1: L-Aspartate => 4-Phospho-L-aspartate. ATP + L-Aspartate <=> ADP + 4-Phospho-L-aspartate (R00480, EC 2.7.2.4). Catalysed by aspartate kinase: lysC (SeAg_B4477); bifunctional aspartokinase / homoserine dehydrogenase 1: thrA (SeAg_B0002); bifunctional aspartokinase / homoserine dehydrogenase 2: metL (SeAg_B4348).
Step 2: 4-Phospho-L-aspartate => L-Aspartate 4-semialdehyde. L-Aspartate 4-semialdehyde + Orthophosphate + NADP+ <=> 4-Phospho-L-aspartate + NADPH + H+ (R02291, EC 1.2.1.11). Catalysed by aspartate-semialdehyde dehydrogenase: asd (SeAg_B3740).
Step 3: L-Aspartate 4-semialdehyde => (2S,4S)-4-Hydroxy-2,3,4,5-tetrahydrodipicolinate. L-Aspartate 4-semialdehyde + Pyruvate <=> (2S,4S)-4-Hydroxy-2,3,4,5-tetrahydrodipicolinate + H2O (R10147, EC 4.3.3.7). Catalysed by 4-hydroxy-tetrahydrodipicolinate synthase: dapA (SeAg_B2634).
Step 4: (2S,4S)-4-Hydroxy-2,3,4,5-tetrahydrodipicolinate => 2,3,4,5-Tetrahydrodipicolinate. 2,3,4,5-Tetrahydrodipicolinate + NAD+ + H2O <=> (2S,4S)-4-Hydroxy-2,3,4,5-tetrahydrodipicolinate + NADH + H+ (R04198, EC 1.17.1.8). Catalysed by 4-hydroxy-tetrahydrodipicolinate reductase: dapB (SeAg_B0071). Alternatively: 2,3,4,5-Tetrahydrodipicolinate + NADP+ + H2O <=> (2S,4S)-4-Hydroxy-2,3,4,5-tetrahydrodipicolinate + NADPH + H+ (R04199, EC 1.17.1.8). Catalysed by 4-hydroxy-tetrahydrodipicolinate reductase: dapB.
Step 5: 2,3,4,5-Tetrahydrodipicolinate => N-Succinyl-2-L-amino-6-oxoheptanedioate. Succinyl-CoA + 2,3,4,5-Tetrahydrodipicolinate + H2O <=> CoA + N-Succinyl-2-L-amino-6-oxoheptanedioate (R04365, EC 2.3.1.117). Catalysed by 2,3,4,5-tetrahydropyridine-2,6-dicarboxylate N-succinyltransferase: dapD (SeAg_B0252).
Step 6: N-Succinyl-2-L-amino-6-oxoheptanedioate <=> N-Succinyl-LL-2,6-diaminoheptanedioate. N-Succinyl-LL-2,6-diaminoheptanedioate + 2-Oxoglutarate <=> N-Succinyl-2-L-amino-6-oxoheptanedioate + L-Glutamate (R04475, EC 2.6.1.17). Catalysed by acetylornithine/N-succinyldiaminopimelate aminotransferase: SeAg_B3665.
Step 7: N-Succinyl-LL-2,6-diaminoheptanedioate => LL-2,6-Diaminoheptanedioate. N-Succinyl-LL-2,6-diaminoheptanedioate + H2O <=> Succinate + LL-2,6-Diaminoheptanedioate (R02734, EC 3.5.1.18). Catalysed by succinyl-diaminopimelate desuccinylase: dapE (SeAg_B2627).
Step 8: LL-2,6-Diaminoheptanedioate <=> meso-2,6-Diaminoheptanedioate (R02735, EC 5.1.1.7). Catalysed by diaminopimelate epimerase: dapF (SeAg_B4175).
Step 9: meso-2,6-Diaminoheptanedioate => L-Lysine. meso-2,6-Diaminoheptanedioate <=> L-Lysine + CO2 (R00451, EC 4.1.1.20). Catalysed by diaminopimelate decarboxylase: lysA (SeAg_B3163).

Further reactions
- meso-2,6-Diaminoheptanedioate => UDP-N-acetylmuramoyl-L-alanyl-gamma-D-glutamyl-meso-2,6-diaminopimelate. ATP + UDP-N-acetylmuramoyl-L-alanyl-D-glutamate + meso-2,6-Diaminoheptanedioate <=> ADP + Orthophosphate + UDP-N-acetylmuramoyl-L-alanyl-gamma-D-glutamyl-meso-2,6-diaminopimelate (R02788, EC 6.3.2.13). Catalysed by UDP-N-acetylmuramoyl-L-alanyl-D-glutamate--2,6-diaminopimelate ligase: murE (SeAg_B0140).
- UDP-N-acetylmuramoyl-L-alanyl-gamma-D-glutamyl-meso-2,6-diaminopimelate => UDP-N-acetylmuramoyl-L-alanyl-D-glutamyl-6-carboxy-L-lysyl-D-alanyl-D-alanine. ATP + UDP-N-acetylmuramoyl-L-alanyl-gamma-D-glutamyl-meso-2,6-diaminopimelate + D-Alanyl-D-alanine <=> ADP + Orthophosphate + UDP-N-acetylmuramoyl-L-alanyl-D-glutamyl-6-carboxy-L-lysyl-D-alanyl-D-alanine (R04617, EC 6.3.2.10). Catalysed by UDP-N-acetylmuramoyl-tripeptide--D-alanyl-D-alanine ligase: murF (SeAg_B0141).
- L-Homoserine <=> L-Aspartate 4-semialdehyde. L-Homoserine + NAD+ <=> L-Aspartate 4-semialdehyde + NADH + H+ (R01773, EC 1.1.1.3). Catalysed by bifunctional aspartokinase / homoserine dehydrogenase 1: thrA; bifunctional aspartokinase / homoserine dehydrogenase 2: metL.
- L-Homoserine <=> L-Aspartate 4-semialdehyde. L-Homoserine + NADP+ <=> L-Aspartate 4-semialdehyde + NADPH + H+ (R01775, EC 1.1.1.3). Catalysed by bifunctional aspartokinase / homoserine dehydrogenase 1: thrA; bifunctional aspartokinase / homoserine dehydrogenase 2: metL.

Modules complete in this genome
- Lysine biosynthesis, succinyl-DAP pathway, aspartate => lysine (M00016)
